Pseudomonas_aeruginosa_W16407_SEED_model (liaochen1988/Source_code_for_Pseudomonas_Metabolomics_Paper): Pentose phosphate pathway
Organism: Pseudomonas aeruginosa
14 reactions and 18 genes.
The model file names no subsystems; reactions are grouped by the subsystem or pathway that their identifiers have in BiGG, VMH, KEGG or MetaCyc, so a group may be only a fragment of its pathway.

- ATP + D-Ribose ⇌ ADP + H+ + ribose-5-phosphate in the cytosol_0. ATP:D-ribose 5-phosphotransferase (EC 2.7.1.15), encoded by fig|287.6633.peg.3610.
- ATP + ribose-5-phosphate ⇌ AMP + H+ + PRPP in the cytosol_0. ATP D ribose 5 phosphate diphosphotransferase (EC 2.7.6.1), encoded by fig|287.6633.peg.5466.
- Glyceraldehyde3-phosphate + Sedoheptulose7-phosphate ⇌ ribose-5-phosphate + D-Xylulose5-phosphate in the cytosol_0. Sedoheptulose 7 phosphate D glyceraldehyde 3 phosphate glycolaldehyde transferase (EC 2.2.1.1), encoded by fig|287.6633.peg.585.
- D-Ribulose5-phosphate ⇌ D-Xylulose5-phosphate in the cytosol_0. D-Ribulose-5-phosphate 3-epimerase (EC 5.1.3.1), encoded by fig|287.6633.peg.650 or fig|287.6633.peg.6006.
- Phosphate + D-Xylulose5-phosphate → H2O + Glyceraldehyde3-phosphate + Acetylphosphate in the cytosol_0. D Xylulose 5 phosphate D glyceraldehyde 3 phosphate lyase adding phosphate acetyl phosphate forming (EC 4.1.2.22, 4.1.2.9), encoded by fig|287.6633.peg.1537.
- 2-Keto-3-deoxy-6-phosphogluconate ⇌ Pyruvate + Glyceraldehyde3-phosphate in the cytosol_0. 2 dehydro 3 deoxy D gluconate 6 phosphate D glyceraldehyde 3 phosphate lyase (EC 4.1.2.-, 4.1.2.14), encoded by (fig|287.6633.peg.2059 or fig|287.6633.peg.2007) and (fig|287.6633.peg.2059 or fig|287.6633.peg.2007).
- Glyceraldehyde3-phosphate + Sedoheptulose7-phosphate ⇌ D-fructose-6-phosphate + D-Erythrose4-phosphate in the cytosol_0. sedoheptulose 7 phosphate D glyceraldehyde 3 phosphate glyceronetransferase (EC 2.2.1.2), encoded by fig|287.6633.peg.2422.
- ATP + Glycerate ⇌ ADP + H+ + 2-Phospho-D-glycerate in the cytosol_0. ATP R glycerate 2 phosphotransferase (EC 2.7.1.-, 2.7.1.165, 2.7.1.31), encoded by fig|287.6633.peg.6458.
- ADP + H+ + deoxyribose-5-phosphate ⇌ ATP + Thyminose in the cytosol_0. Deoxyribokinase (EC 2.7.1.15), encoded by fig|287.6633.peg.3610.
- FAD + H+ + GLCN ⇌ 2-Dehydro-D-gluconate + FADH2 in the cytosol_0. D-Gluconate:(acceptor) 2-oxidoreductase (EC 1.1.99.3), encoded by fig|287.6633.peg.3155 or fig|287.6633.peg.3156 or fig|287.6633.peg.3154.
- ATP + GLCN ⇌ ADP + H+ + 6-Phospho-D-gluconate in the cytosol_0. ATP:D-Gluconate 6-phosphotransferase (EC 2.7.1.12), encoded by fig|287.6633.peg.3095 or fig|287.6633.peg.3095.
- 6-Phospho-D-gluconate → H2O + 2-Keto-3-deoxy-6-phosphogluconate in the cytosol_0. 6 Phospho D gluconate hydro lyase2 dehydro 3 deoxy 6 phospho D gluconate forming (EC 4.2.1.12), encoded by fig|287.6633.peg.1994.
- NADP + beta-D-Glucose 6-phosphate ⇌ NADPH + H+ + 6-phospho-D-glucono-1-5-lactone in the cytosol_0. beta-D-Glucose-6-phosphate:NADP+ 1-oxoreductase (EC 1.1.1.49), encoded by fig|287.6633.peg.2005 or fig|287.6633.peg.6377.
- H2O + 6-phospho-D-glucono-1-5-lactone → H+ + 6-Phospho-D-gluconate in the cytosol_0. 6-Phospho-D-glucono-1,5-lactone lactonohydrolase (EC 3.1.1.31), encoded by fig|287.6633.peg.2006.

Genes: fig|287.6633.peg.2059, fig|287.6633.peg.2007, fig|287.6633.peg.3610, fig|287.6633.peg.1994, fig|287.6633.peg.650, fig|287.6633.peg.6006, fig|287.6633.peg.6458, fig|287.6633.peg.2006, fig|287.6633.peg.2422, fig|287.6633.peg.5466, fig|287.6633.peg.3155, fig|287.6633.peg.3156, fig|287.6633.peg.3154, fig|287.6633.peg.1537, fig|287.6633.peg.585, fig|287.6633.peg.3095, fig|287.6633.peg.2005, fig|287.6633.peg.6377